SRR9206367.asm1 (Gibbons-Lab/2021_microbiome_course_data): Alginate biosynthesis
Organism: an organism or community that the file does not name
4 reactions and 2 genes.
The model file names no subsystems; reactions are grouped by the subsystem or pathway that their identifiers have in BiGG, VMH, KEGG or MetaCyc, so a group may be only a fragment of its pathway.

- GDP-D-mannose + H2O + 2 Nicotinamide adenine dinucleotide => GDP D mannuronate + 3 H+ + 2 Nicotinamide adenine dinucleotide - reduced in the cytosol. GDP mannose 6 dehydrogenase, encoded by k141_61_50.
- 5 GDP D mannuronate [cytosol] + H2O [cytosol] => 5 GDP [cytosol] + 5 H+ [periplasm] + Prealginate KT2440 beta 1 4 linked copolymers of beta D mannuronic acid 5 units [periplasm]. Prealginate biosynthesis from KT2440, no gene assigned.
- 5 Acetyl-CoA [cytosol] + Prealginate KT2440 beta 1 4 linked copolymers of beta D mannuronic acid 5 units [periplasm] => Alginate 5 units of D mannuronate completelly acetylated [periplasm] + 5 Coenzyme A [cytosol]. O Acetylation of Alginate  5 units   acetyl coa dependent, encoded by k141_35_398.
- Alginate 5 units of D mannuronate completelly acetylated [periplasm] => Alginate 5 units of D mannuronate completelly acetylated [extracellular space]. Alginate secretion  AlgE dependent, no gene assigned.

Genes: k141_35_398, k141_61_50